Valine degradation in Shewanella amazonensis SB2B
Subsystem of Shewanella_amazonensis_SB2B_SEED_model (yw595/SEED), a genome-scale metabolic model of Shewanella amazonensis SB2B. It holds 8 reactions and 14 genes.

1. 2-Methylpropanoyl-CoA:(acceptor) 2,3-oxidoreductase, EC 1.3.99.3
   FAD + Isobutyryl-CoA <-> FADH2 + Methacrylyl-CoA  (cytosol)
   Genes: peg.1421

2. (S)-3-Hydroxyisobutyryl-CoA hydro-lyase, EC 4.2.1.17
   H2O + Methacrylyl-CoA <-> (S)-3-Hydroxyisobutyryl-CoA  (cytosol)
   Genes: (peg.1422) or (peg.2245) or (peg.3150) or (peg.32) or (peg.3238)

3. (S)-3-Hydroxyisobutyryl-CoA hydrolase, EC 3.1.2.4
   H2O + (S)-3-Hydroxyisobutyryl-CoA -> CoA + H+ + 3-Hydroxyisobutyrate  (cytosol)
   Genes: peg.1423

4. 3-Hydroxy-2-methylpropanoate:NAD+ oxidoreductase, EC 1.1.1.31
   NAD + 3-Hydroxyisobutyrate <-> NADH + H+ + 3-Oxo-2-methylpropanoate  (cytosol)
   Genes: (peg.1424) or (peg.2245) or (peg.32)

5. 2-Methyl-3-oxopropanoate:NAD+ oxidoreductase (CoA-propanoylating), EC 1.2.1.27
   NAD + CoA + 3-Oxo-2-methylpropanoate <-> NADH + CO2 + Propionyl-CoA  (cytosol)
   Genes: (peg.1420) or (peg.2736)

6. 2-methylpropanoyl-CoA:enzyme N6-(dihydrolipoyl)lysine, EC 2.3.1.168
   Dihydrolipoamide + Isobutyryl-CoA <-> CoA + S-(2-Methylpropionyl)-dihydrolipoamide  (cytosol)
   Genes: peg.1771

7. rxn07431, EC 1.2.4.4
   Lipoamide + 2-Methyl-1-hydroxypropyl-TPP <-> TPP + S-(2-Methylpropionyl)-dihydrolipoamide  (cytosol)
   Genes: (peg.1769 and peg.1770) or (peg.2881)

8. rxn07430, EC 1.2.4.4
   TPP + H+ + 3-Methyl-2-oxobutanoate -> CO2 + 2-Methyl-1-hydroxypropyl-TPP  (cytosol)
   Genes: (peg.1769 and peg.1770) or (peg.2881)